A KEGG organism pathway
Organism: Litorilituus sediminis (Prokaryotes > Bacteria > other Gammaproteobacteria > Litorilituus)
Projected from a reference pathway through KEGG orthologs, so not all of it need apply to this organism.
Only part of this genome's gene assignments is listed here.

Reaction sequence 1:
Step 1: ADP => dADP. dADP + Thioredoxin disulfide + H2O <=> Thioredoxin + ADP (R02017, EC 1.17.4.1). Catalysed by ribonucleoside-diphosphate reductase alpha chain: EMK97_01865; ribonucleoside-diphosphate reductase beta chain: EMK97_01860.
Step 2: dADP <=> dATP. ATP + dADP <=> ADP + dATP (R01137, EC 2.7.4.6). Catalysed by nucleoside-diphosphate kinase: EMK97_08255.
Step 3: New starting compound: GDP => dGDP. dGDP + Thioredoxin disulfide + H2O <=> GDP + Thioredoxin (R02019, EC 1.17.4.1). Catalysed by ribonucleoside-diphosphate reductase alpha chain: EMK97_01865; ribonucleoside-diphosphate reductase beta chain: EMK97_01860.
Step 4: dGDP <=> dGTP. ATP + dGDP <=> ADP + dGTP (R01857, EC 2.7.4.6). Catalysed by nucleoside-diphosphate kinase: EMK97_08255.
Step 5: New starting compound: CDP => dCDP. dCDP + Thioredoxin disulfide + H2O <=> Thioredoxin + CDP (R02024, EC 1.17.4.1). Catalysed by ribonucleoside-diphosphate reductase alpha chain: EMK97_01865; ribonucleoside-diphosphate reductase beta chain: EMK97_01860.
Step 6: dCDP <=> dCTP. ATP + dCDP <=> ADP + dCTP (R02326, EC 2.7.4.6). Catalysed by nucleoside-diphosphate kinase: EMK97_08255.
Step 7: New starting compound: UDP <=> dUDP. dUDP + Thioredoxin disulfide + H2O <=> Thioredoxin + UDP (R02018, EC 1.17.4.1). Catalysed by ribonucleoside-diphosphate reductase alpha chain: EMK97_01865; ribonucleoside-diphosphate reductase beta chain: EMK97_01860.
Step 8: dUDP <=> dUTP. ATP + dUDP <=> ADP + dUTP (R02331, EC 2.7.4.6). Catalysed by nucleoside-diphosphate kinase: EMK97_08255.

Reaction sequence 2:
Step 1: IMP => Xanthosine 5'-phosphate. IMP + NAD+ + H2O <=> Xanthosine 5'-phosphate + NADH + H+ (R01130, EC 1.1.1.205). Catalysed by IMP dehydrogenase: guaB (EMK97_08195).
Step 2: Xanthosine 5'-phosphate => GMP. ATP + Xanthosine 5'-phosphate + Ammonia <=> AMP + Diphosphate + GMP (R01230, EC 6.3.5.2). Catalysed by GMP synthase (glutamine-hydrolysing): EMK97_08190. Alternatively: ATP + Xanthosine 5'-phosphate + L-Glutamine + H2O <=> AMP + Diphosphate + GMP + L-Glutamate (R01231, EC 6.3.5.2). Catalysed by GMP synthase (glutamine-hydrolysing): EMK97_08190.
Step 3: GMP <=> GDP. ATP + GMP <=> ADP + GDP (R00332, EC 2.7.4.8). Catalysed by guanylate kinase: EMK97_11915.
Step 4: GDP <=> GTP. ATP + GDP <=> ADP + GTP (R00330, EC 2.7.4.6). Catalysed by nucleoside-diphosphate kinase: EMK97_08255.

Reaction sequence 3:
Step 1: UMP <=> UDP. ATP + UMP <=> ADP + UDP (R00158, EC 2.7.4.22). Catalysed by uridylate kinase: EMK97_05110.
Step 2: UDP <=> UTP. ATP + UDP <=> ADP + UTP (R00156, EC 2.7.4.6). Catalysed by nucleoside-diphosphate kinase: EMK97_08255.
Step 3: UTP => CTP. ATP + UTP + Ammonia <=> ADP + Orthophosphate + CTP (R00571, EC 6.3.4.2). Catalysed by CTP synthase: EMK97_15925. Alternatively: ATP + UTP + L-Glutamine + H2O <=> ADP + Orthophosphate + CTP + L-Glutamate (R00573, EC 6.3.4.2). Catalysed by CTP synthase: EMK97_15925.
Step 4: CTP <=> CDP. ATP + CDP <=> ADP + CTP (R00570, EC 2.7.4.6). Catalysed by nucleoside-diphosphate kinase: EMK97_08255.

Reaction sequence 4:
Step 1: IMP => N6-(1,2-Dicarboxyethyl)-AMP. GTP + IMP + L-Aspartate <=> GDP + Orthophosphate + N6-(1,2-Dicarboxyethyl)-AMP (R01135, EC 6.3.4.4). Catalysed by adenylosuccinate synthase: EMK97_12875.
Step 2: N6-(1,2-Dicarboxyethyl)-AMP => AMP. N6-(1,2-Dicarboxyethyl)-AMP <=> Fumarate + AMP (R01083, EC 4.3.2.2). Catalysed by adenylosuccinate lyase: EMK97_00930.
Step 3: AMP <=> ADP. ATP + AMP <=> 2 ADP (R00127, EC 2.7.4.3). Catalysed by adenylate kinase: EMK97_06135.
Step 4: ADP <=> ATP. ATP + NDP <=> ADP + Nucleoside triphosphate (R00331, EC 2.7.4.6). Catalysed by nucleoside-diphosphate kinase: EMK97_08255.

Reaction sequence 5 (genes listed for only part of it):
Step 1: UDP <=> dUDP. Reaction R02018 (EMK97_01865, EMK97_01860), as in step 7 of reaction sequence 1.
Step 2: dUDP <=> dUTP. Reaction R02331 (EMK97_08255), as in step 8 of reaction sequence 1.
Step 3: dUTP => dUMP. Reaction R02100.
Step 4: dUMP => dTMP. dUMP + 5,10-Methylenetetrahydrofolate <=> Dihydrofolate + dTMP (R02101, EC 2.1.1.45). Catalysed by thymidylate synthase: EMK97_18105.
Step 5: dTMP => dTDP. ATP + dTMP <=> ADP + dTDP (R02094, EC 2.7.4.9). Catalysed by dTMP kinase: EMK97_01675.
Step 6: dTDP <=> dTTP. ATP + dTDP <=> ADP + dTTP (R02093, EC 2.7.4.6). Catalysed by nucleoside-diphosphate kinase: EMK97_08255.

Reaction sequence 6 (genes listed for only part of it):
Step 1: AMP => IMP. Reaction R00181.
Step 2: IMP => Inosine. IMP + H2O <=> Inosine + Orthophosphate (R01126, EC 3.1.3.5). Catalysed by 5'/3'-nucleotidase: surE (EMK97_06915); 5'-nucleotidase / UDP-sugar diphosphatase: EMK97_17255.
Step 3: From the substrate of step 1: AMP => Adenosine. AMP + H2O <=> Adenosine + Orthophosphate (R00183, EC 3.1.3.5). Catalysed by 5'/3'-nucleotidase: surE; 5'-nucleotidase / UDP-sugar diphosphatase: EMK97_17255.
Step 4: Adenosine => Inosine. Adenosine + H2O <=> Inosine + Ammonia (R01560, EC 3.5.4.4). Catalysed by adenosine deaminase: EMK97_04255; purine-nucleoside/S-methyl-5'-thioadenosine phosphorylase / adenosine deaminase: pgeF (EMK97_06175).
Step 5: Inosine <=> Hypoxanthine. Inosine + Orthophosphate <=> Hypoxanthine + alpha-D-Ribose 1-phosphate (R01863, EC 2.4.2.1). Catalysed by purine-nucleoside phosphorylase: deoD (EMK97_04265); purine-nucleoside/S-methyl-5'-thioadenosine phosphorylase / adenosine deaminase: pgeF; purine/pyrimidine-nucleoside phosphorylase: EMK97_10410.
Step 6: Hypoxanthine => Xanthine. Reaction R01768 or R01769.
Step 7: Xanthine => Urate. Reaction R02103 or R02107.

Reaction sequence 7 (genes listed for only part of it):
Step 1: GMP => Guanosine. GMP + H2O <=> Guanosine + Orthophosphate (R01227, EC 3.1.3.5). Catalysed by 5'/3'-nucleotidase: surE; 5'-nucleotidase / UDP-sugar diphosphatase: EMK97_17255.
Step 2: Guanosine <=> Guanine. Guanosine + Orthophosphate <=> Guanine + alpha-D-Ribose 1-phosphate (R02147, EC 2.4.2.1). Catalysed by purine-nucleoside phosphorylase: deoD; purine-nucleoside/S-methyl-5'-thioadenosine phosphorylase / adenosine deaminase: pgeF; purine/pyrimidine-nucleoside phosphorylase: EMK97_10410.
Step 3: Guanine => Xanthine. Reaction R01676.
Step 4: Xanthine => Urate. Reaction R02103 or R02107.

Further reactions:
AMP => Adenine. AMP + H2O <=> Adenine + D-Ribose 5-phosphate (R00182, EC 3.2.2.4). Catalysed by pyrimidine/purine-5'-nucleotide nucleosidase: EMK97_18560.
Adenine <=> AMP. AMP + Diphosphate <=> Adenine + 5-Phospho-alpha-D-ribose 1-diphosphate (R00190, EC 2.4.2.7). Catalysed by adenine phosphoribosyltransferase: EMK97_04340.
Hypoxanthine => IMP. IMP + Diphosphate <=> Hypoxanthine + 5-Phospho-alpha-D-ribose 1-diphosphate (R01132, EC 2.4.2.8). Catalysed by hypoxanthine phosphoribosyltransferase: hpt (EMK97_04235).
dGTP => Deoxyguanosine. dGTP + H2O <=> Deoxyguanosine + Triphosphate (R01856, EC 3.1.5.1). Catalysed by dGTPase: EMK97_00355.
dGMP => Deoxyguanosine. dGMP + H2O <=> Deoxyguanosine + Orthophosphate (R01968, EC 3.1.3.5, 3.1.3.89). Catalysed by 5'/3'-nucleotidase: surE; 5'-deoxynucleotidase: EMK97_03625; 5'-nucleotidase / UDP-sugar diphosphatase: EMK97_17255.
Deoxyguanosine <=> Guanine. Deoxyguanosine + Orthophosphate <=> Guanine + 2-Deoxy-D-ribose 1-phosphate (R01969, EC 2.4.2.1). Catalysed by purine-nucleoside phosphorylase: deoD.
Guanine => GMP. GMP + Diphosphate <=> Guanine + 5-Phospho-alpha-D-ribose 1-diphosphate (R01229, EC 2.4.2.8). Catalysed by hypoxanthine phosphoribosyltransferase: hpt.
dGMP <=> dGDP. ATP + dGMP <=> ADP + dGDP (R02090, EC 2.7.4.8). Catalysed by guanylate kinase: EMK97_11915.
CMP => Cytosine. CMP + H2O <=> Cytosine + D-Ribose 5-phosphate (R00510, EC 3.2.2.10). Catalysed by pyrimidine/purine-5'-nucleotide nucleosidase: EMK97_18560.
Cytosine => Uracil. Cytosine + H2O <=> Uracil + Ammonia (R00974, EC 3.5.4.1). Catalysed by cytosine/creatinine deaminase: EMK97_16850.
Uracil => UMP. UMP + Diphosphate <=> Uracil + 5-Phospho-alpha-D-ribose 1-diphosphate (R00966, EC 2.4.2.9). Catalysed by uracil phosphoribosyltransferase: EMK97_04300.
UMP => Uridine. UMP + H2O <=> Uridine + Orthophosphate (R00963, EC 3.1.3.5). Catalysed by 5'/3'-nucleotidase: surE; 5'-nucleotidase / UDP-sugar diphosphatase: EMK97_17255.
Uridine => UMP. ATP + Uridine <=> ADP + UMP (R00964, EC 2.7.1.48). Catalysed by uridine kinase: EMK97_04280.
UMP => Uracil. UMP + H2O <=> Uracil + D-Ribose 5-phosphate (R12955, EC 3.2.2.10). Catalysed by pyrimidine/purine-5'-nucleotide nucleosidase: EMK97_18560.
Uridine => UMP. GTP + Uridine <=> GDP + UMP (R00968, EC 2.7.1.48). Catalysed by uridine kinase: EMK97_04280.
Uridine <=> Uracil. Uridine + Orthophosphate <=> Uracil + alpha-D-Ribose 1-phosphate (R01876, EC 2.4.2.2). Catalysed by purine/pyrimidine-nucleoside phosphorylase: EMK97_10410.
CMP => Cytidine. CMP + H2O <=> Cytidine + Orthophosphate (R00511, EC 3.1.3.5). Catalysed by 5'/3'-nucleotidase: surE; 5'-nucleotidase / UDP-sugar diphosphatase: EMK97_17255.
Cytidine => CMP. ATP + Cytidine <=> ADP + CMP (R00513, EC 2.7.1.48). Catalysed by uridine kinase: EMK97_04280.
CMP <=> CDP. ATP + CMP <=> ADP + CDP (R00512, EC 2.7.4.25). Catalysed by CMP/dCMP kinase: EMK97_01890.
Cytidine => CMP. GTP + Cytidine <=> GDP + CMP (R00517, EC 2.7.1.48). Catalysed by uridine kinase: EMK97_04280.
Cytidine => Uridine. Cytidine + H2O <=> Uridine + Ammonia (R01878, EC 3.5.4.5). Catalysed by cytidine deaminase: EMK97_04310.
Cytidine <=> Cytosine. Cytidine + Orthophosphate <=> Cytosine + alpha-D-Ribose 1-phosphate (R02296, EC 2.4.2.2). Catalysed by purine/pyrimidine-nucleoside phosphorylase: EMK97_10410.
dUMP => dUDP. ATP + dUMP <=> ADP + dUDP (R02098, EC 2.7.4.9). Catalysed by dTMP kinase: EMK97_01675.
dUMP => Deoxyuridine. dUMP + H2O <=> Deoxyuridine + Orthophosphate (R02102, EC 3.1.3.5, 3.1.3.89). Catalysed by 5'/3'-nucleotidase: surE; 5'-deoxynucleotidase: EMK97_03625; 5'-nucleotidase / UDP-sugar diphosphatase: EMK97_17255.
Deoxyuridine => dUMP. ATP + Deoxyuridine <=> ADP + dUMP (R02099, EC 2.7.1.21). Catalysed by thymidine kinase: EMK97_04295.
dCMP => Deoxycytidine. dCMP + H2O <=> Deoxycytidine + Orthophosphate (R01664, EC 3.1.3.5, 3.1.3.89). Catalysed by 5'/3'-nucleotidase: surE; 5'-deoxynucleotidase: EMK97_03625; 5'-nucleotidase / UDP-sugar diphosphatase: EMK97_17255.
dCMP <=> dCDP. ATP + dCMP <=> ADP + dCDP (R01665, EC 2.7.4.25). Catalysed by CMP/dCMP kinase: EMK97_01890.
Deoxycytidine => Deoxyuridine. Deoxycytidine + H2O <=> Deoxyuridine + Ammonia (R02485, EC 3.5.4.5). Catalysed by cytidine deaminase: EMK97_04310.
dCTP => dUTP. dCTP + H2O <=> dUTP + Ammonia (R02325, EC 3.5.4.13). Catalysed by dCTP deaminase: EMK97_02640.
dTMP => Thymidine. dTMP + H2O <=> Thymidine + Orthophosphate (R01569, EC 3.1.3.5, 3.1.3.89). Catalysed by 5'/3'-nucleotidase: surE; 5'-deoxynucleotidase: EMK97_03625; 5'-nucleotidase / UDP-sugar diphosphatase: EMK97_17255.
Thymidine => dTMP. ATP + Thymidine <=> ADP + dTMP (R01567, EC 2.7.1.21). Catalysed by thymidine kinase: EMK97_04295.
dTMP => Thymine. dTMP + H2O <=> Thymine + 2-Deoxy-D-ribose 1-phosphate (R12956, EC 3.2.2.10). Catalysed by pyrimidine/purine-5'-nucleotide nucleosidase: EMK97_18560.
Thymidine <=> Thymine. Thymidine + Orthophosphate <=> Thymine + 2-Deoxy-D-ribose 1-phosphate (R01570, EC 2.4.2.2, 2.4.2.4). Catalysed by thymidine phosphorylase: EMK97_03545, deoA (EMK97_04305); purine/pyrimidine-nucleoside phosphorylase: EMK97_10410.
dTTP => dTMP. dTTP + H2O <=> dTMP + Diphosphate (R11323, EC 3.6.1.9). Catalysed by nucleoside triphosphate diphosphatase: EMK97_15905.
Adenosine <=> Adenine. Adenosine + Orthophosphate <=> Adenine + alpha-D-Ribose 1-phosphate (R01561, EC 2.4.2.1). Catalysed by purine-nucleoside phosphorylase: deoD; purine-nucleoside/S-methyl-5'-thioadenosine phosphorylase / adenosine deaminase: pgeF; purine/pyrimidine-nucleoside phosphorylase: EMK97_10410.
Xanthine => Xanthosine 5'-phosphate. Xanthosine 5'-phosphate + Diphosphate <=> Xanthine + 5-Phospho-alpha-D-ribose 1-diphosphate (R02142, EC 2.4.2.8). Catalysed by hypoxanthine phosphoribosyltransferase: hpt.
Xanthosine 5'-phosphate => Xanthosine. Xanthosine 5'-phosphate + H2O <=> Xanthosine + Orthophosphate (R02719, EC 3.1.3.5). Catalysed by 5'/3'-nucleotidase: surE; 5'-nucleotidase / UDP-sugar diphosphatase: EMK97_17255.
Xanthosine <=> Xanthine. Xanthosine + Orthophosphate <=> Xanthine + alpha-D-Ribose 1-phosphate (R02297, EC 2.4.2.1). Catalysed by purine-nucleoside phosphorylase: deoD; purine/pyrimidine-nucleoside phosphorylase: EMK97_10410.
ATP => AMP. ATP + H2O <=> AMP + Diphosphate (R00087, EC 3.6.1.9). Catalysed by nucleoside triphosphate diphosphatase: EMK97_15905.
ATP => dATP. ATP + Formate <=> dATP + CO2 + H2O (R11634, EC 1.1.98.6). Catalysed by ribonucleoside-triphosphate reductase (formate): nrdD (EMK97_10930).
GTP => GMP. GTP + H2O <=> GMP + Diphosphate (R00426, EC 3.6.1.9). Catalysed by nucleoside triphosphate diphosphatase: EMK97_15905.
GTP => dGTP. GTP + Formate <=> dGTP + CO2 + H2O (R11633, EC 1.1.98.6). Catalysed by ribonucleoside-triphosphate reductase (formate): nrdD.
UTP => UMP. UTP + H2O <=> UMP + Diphosphate (R00662, EC 3.6.1.9). Catalysed by nucleoside triphosphate diphosphatase: EMK97_15905.
UTP => dUTP. UTP + Formate <=> dUTP + CO2 + H2O (R11635, EC 1.1.98.6). Catalysed by ribonucleoside-triphosphate reductase (formate): nrdD.
CTP => CMP. CTP + H2O <=> CMP + Diphosphate (R00515, EC 3.6.1.9). Catalysed by nucleoside triphosphate diphosphatase: EMK97_15905.
CTP => dCTP. CTP + Formate <=> dCTP + CO2 + H2O (R11636, EC 1.1.98.6). Catalysed by ribonucleoside-triphosphate reductase (formate): nrdD.
XTP => Xanthosine 5'-phosphate. XTP + H2O <=> Xanthosine 5'-phosphate + Diphosphate (R02720, EC 3.6.1.66). Catalysed by XTP/dITP diphosphohydrolase: rdgB (EMK97_17950).
dIDP <=> dITP. ATP + dIDP <=> ADP + dITP (R03530, EC 2.7.4.6). Catalysed by nucleoside-diphosphate kinase: EMK97_08255.
dITP => 2'-Deoxyinosine 5'-phosphate. dITP + H2O <=> 2'-Deoxyinosine 5'-phosphate + Diphosphate (R03531, EC 3.6.1.66). Catalysed by XTP/dITP diphosphohydrolase: rdgB.
2'-Deoxyinosine 5'-phosphate => Deoxyinosine. 2'-Deoxyinosine 5'-phosphate + H2O <=> Deoxyinosine + Orthophosphate (R12958, EC 3.1.3.5, 3.1.3.89). Catalysed by 5'/3'-nucleotidase: surE; 5'-deoxynucleotidase: EMK97_03625; 5'-nucleotidase / UDP-sugar diphosphatase: EMK97_17255.
Deoxyinosine <=> Hypoxanthine. Deoxyinosine + Orthophosphate <=> Hypoxanthine + 2-Deoxy-D-ribose 1-phosphate (R02748, EC 2.4.2.1). Catalysed by purine-nucleoside phosphorylase: deoD.
IDP <=> ITP. ATP + IDP <=> ADP + ITP (R00722, EC 2.7.4.6). Catalysed by nucleoside-diphosphate kinase: EMK97_08255.
dAMP <=> dADP. ATP + dAMP <=> ADP + dADP (R01547, EC 2.7.4.3). Catalysed by adenylate kinase: EMK97_06135.
dAMP => Deoxyadenosine. dAMP + H2O <=> Deoxyadenosine + Orthophosphate (R02088, EC 3.1.3.5, 3.1.3.89). Catalysed by 5'/3'-nucleotidase: surE; 5'-deoxynucleotidase: EMK97_03625; 5'-nucleotidase / UDP-sugar diphosphatase: EMK97_17255.
Deoxyadenosine => Deoxyinosine. Deoxyadenosine + H2O <=> Deoxyinosine + Ammonia (R02556, EC 3.5.4.4). Catalysed by adenosine deaminase: EMK97_04255.
Deoxyadenosine <=> Adenine. Deoxyadenosine + Orthophosphate <=> Adenine + 2-Deoxy-D-ribose 1-phosphate (R02557, EC 2.4.2.1). Catalysed by purine-nucleoside phosphorylase: deoD.

This pathway is Nucleotide metabolism - Litorilituus sediminis.
KEGG pathway lsd01232
Class: Pathway map

Modules complete in this genome:
Adenine ribonucleotide biosynthesis, IMP => ADP,ATP (M00049)
Guanine ribonucleotide biosynthesis, IMP => GDP,GTP (M00050)
Pyrimidine ribonucleotide biosynthesis, UMP => UDP/UTP,CDP/CTP (M00052)
Deoxyribonucleotide biosynthesis, ADP/GDP/CDP/UDP => dATP/dGTP/dCTP/dUTP (M00053)
